Biosynthesis of unsaturated fatty acids in [Clostridium] saccharolyticum 2 (metagenomic species pangenome msp_0308)
Subsystem of Gut microbiome atlas model msp_0308, a genome-scale metabolic model of [Clostridium] saccharolyticum 2 (metagenomic species pangenome msp_0308). It holds 6 reactions.
The model file names no subsystems; reactions are grouped by the subsystem or pathway that their identifiers have in BiGG, VMH, KEGG or MetaCyc, so a group may be only a fragment of its pathway.

1. rxn07573, EC 1.1.1.-
   NADPH + H+ + 3-Oxostearoyl-CoA -> NADP + 3-Hydroxystearoyl-CoA  (cytosol)

2. fatty-acid-CoA thioesterase (octadecanoate), EC 3.1.2.2
   H2O + strcoa -> CoA + H+ + ocdca  (cytosol)

3. Oleoyl-CoA hydrolase, EC 3.1.2.2
   H2O + Oleoyl-CoA -> CoA + H+ + Oleate  (cytosol)

4. Linoleoyl-CoA hydrolase, EC 3.1.2.2
   H2O + Linoleoyl-CoA -> CoA + H+ + Linoleate  (cytosol)

5. rxn11713, EC 3.1.2.2
   H2O + alpha-Linolenoyl-CoA -> CoA + H+ + Linolenate  (cytosol)

6. rxn11716, EC 3.1.2.2
   H2O + gamma-Linolenoyl-CoA -> CoA + H+ + Gamolenic acid  (cytosol)